Lactobacillus casei DSM 20011 = JCM 1134 (Tjmoutinho/Lactobacillus): Phenylalanine, tyrosine and tryptophan biosynthesis
Organism: Lacticaseibacillus casei DSM 20011 = JCM 1134 = ATCC 393
7 reactions and 9 genes.
The model file names no subsystems; reactions are grouped by the subsystem or pathway that their identifiers have in BiGG, VMH, KEGG or MetaCyc, so a group may be only a fragment of its pathway.

1. Shikimate:NADP+ 3-oxidoreductase, EC 1.1.1.25, 1.1.1.282
   NADP + Shikimate ⇌ NADPH + H+ + 3-Dehydroshikimate  (cytosol)
   Genes: 1423732_._4_._peg_._679 or 1423732_._4_._peg_._681

2. L-arogenate:2-oxoglutarate aminotransferase, EC 2.6.1.57, 2.6.1.78
   Oxaloacetate + Pretyrosine ⇌ L-Aspartate + Prephenate  (cytosol)
   Genes: 1423732_._4_._peg_._2172 or 1423732_._4_._peg_._332

3. N-(5-Phospho-D-ribosyl)anthranilate:pyrophosphate phosphoribosyl-transferase, EC 2.4.2.18
   Anthranilate + PRPP → PPi + H+ + N-5-phosphoribosyl-anthranilate  (cytosol)
   Genes: 1423732_._4_._peg_._992

4. N-(5-Phospho-beta-D-ribosyl)anthranilate ketol-isomerase, EC 5.3.1.24
   N-5-phosphoribosyl-anthranilate ⇌ 1-(2-carboxyphenylamino)-1-deoxyribulose 5-phosphate  (cytosol)
   Genes: 1423732_._4_._peg_._994

5. 1-(2-Carboxyphenylamino)-1-deoxy-D-ribulose-5-phosphate carboxy-lyase(cyclizing), EC 4.1.1.48
   H+ + 1-(2-carboxyphenylamino)-1-deoxyribulose 5-phosphate → H2O + CO2 + Indoleglycerol phosphate  (cytosol)
   Genes: 1423732_._4_._peg_._993

6. (1S,2R)-1-C-(indol-3-yl)glycerol 3-phosphate D-glyceraldehyde-3-phosphate-lyase, EC 4.1.2.8, 4.2.1.20
   Indoleglycerol phosphate ⇌ Glyceraldehyde3-phosphate + indol  (cytosol)
   Genes: 1423732_._4_._peg_._995 and 1423732_._4_._peg_._996

7. L-serine hydro-lyase (adding indole; L-tryptophan-forming), EC 4.2.1.122, 4.2.1.20
   L-Serine + indol → H2O + L-Tryptophan  (cytosol)
   Genes: 1423732_._4_._peg_._995 and 1423732_._4_._peg_._996

Genes: 1423732_._4_._peg_._995, 1423732_._4_._peg_._996, 1423732_._4_._peg_._679, 1423732_._4_._peg_._681, 1423732_._4_._peg_._2172, 1423732_._4_._peg_._332, 1423732_._4_._peg_._994, 1423732_._4_._peg_._992, 1423732_._4_._peg_._993